One subsystem of KB1 (AGStecher/OMM12-Resource), a genome-scale metabolic model of Enterococcus faecalis: 3 reactions and 2 genes.

- 2 H+ + NADH + beta-Alanine <-> H2O + NAD + 3-Aminopropanal in the cytosol. 3-aminopropanal:NAD+ oxidoreductase (EC 1.2.1.5), encoded by QQR11082_1 or QQR12626_1. KEGG R00904; MetaNetX MNXR95748.
- H2O + NAD + 4-Aminobutanal -> 2 H+ + NADH + GABA in the cytosol. 4-aminobutanal:NAD+ 1-oxidoreductase (EC 1.2.1.19, 1.5.1.35), encoded by QQR11082_1 or QQR12626_1. KEGG R02549; MetaNetX MNXR95191.
- 2 H2O + NAD + 1-Pyrroline -> 2 H+ + NADH + GABA in the cytosol. 1-pyrroline dehydrogenase (EC 1.2.1.19, 1.5.1.35), encoded by QQR11082_1. MetaNetX MNXR114986.

Subsystem: putrescine degradation IV